bin_013 (David-Lee86/min-com-choc): enterobactin biosynthesis
Organism: an organism or community that the file does not name
8 reactions and 1 gene.

1. rxn00418
   L-serine + ATP + H+ -> (L-seryl)adenylate + diphosphate  (cytosol)

2. RXN-15890
   a holo-[EntF L-seryl-carrier protein] + (L-seryl)adenylate -> a seryl-[EntF L-seryl-carrier protein] + AMP + H+  (cytosol)

3. RXN-15891
   a 2,3-dihydroxybenzoyl-[EntB aryl-carrier protein] + a seryl-[EntF L-seryl-carrier protein] -> a holo-[EntB aryl-carrier protein] + an N-(2,3-dihydroxybenzoyl)-seryl-[EntF L-seryl-carrier protein] + H+  (cytosol)

4. enterochelin synthase
   3 an N-(2,3-dihydroxybenzoyl)-seryl-[EntF L-seryl-carrier protein] -> enterobactin + 3 a holo-[EntF L-seryl-carrier protein]  (cytosol)

5. RXN0-6442
   (2,3-dihydroxybenzoyl)adenylate + a holo-[EntB aryl-carrier protein] -> a 2,3-dihydroxybenzoyl-[EntB aryl-carrier protein] + AMP + H+  (cytosol)

6. ATP:2,3-dihydroxybenzoate adenylyltransferase
   ATP + 2,3-dihydroxybenzoate + H+ -> (2,3-dihydroxybenzoyl)adenylate + diphosphate  (cytosol)

7. ENTDB-RXN
   an apo-[EntB aryl-carrier protein] + CoA -> a holo-[EntB aryl-carrier protein] + adenosine 3',5'-bisphosphate + H+  (cytosol)
   Genes: bin_013_contig16_71049_71414_-

8. RXN-15889
   an apo-[EntF L-seryl-carrier protein] + CoA -> a holo-[EntF L-seryl-carrier protein] + adenosine 3',5'-bisphosphate + H+  (cytosol)
   Genes: bin_013_contig16_71049_71414_-